One subsystem of MegaModel for ASV00257;seqs=100570;samples=517 from 1 members (ModelSEED/MicrobiomeNotebooks), a genome-scale metabolic model of an organism or community that the file does not name: 15 reactions and 3 genes.
The model file names no subsystems; reactions are grouped by the subsystem or pathway that their identifiers have in BiGG, VMH, KEGG or MetaCyc, so a group may be only a fragment of its pathway.

reaction | equation | compartment | EC | gene rule | PMID
Hydrolysis of L-alanyl-L-aspartate | L-alanyl-L-aspartate + H2O ⇌ L-alanine + L-aspartate | cytosol | 3.4.11.23 | g.1522.peg.795 or g.1522.peg.740 or g.1522.peg.874 | -
Hydrolysis of L-alanyl-L-glutamine | L-alanyl-L-glutamine + H2O ⇌ L-alanine + L-glutamine | cytosol | 3.4.11.23 | g.1522.peg.795 or g.1522.peg.740 or g.1522.peg.874 | -
Hydrolysis of L-alanyl-L-glutamate | L-alanyl-L-glutamate + H2O ⇌ L-alanine + L-glutamate | cytosol | 3.4.11.23 | g.1522.peg.795 or g.1522.peg.740 or g.1522.peg.874 | -
Hydrolysis of L-alanylglycine | L-alanylglycine + H2O ⇌ Glycine + L-alanine | cytosol | 3.4.11.23 | g.1522.peg.795 or g.1522.peg.740 or g.1522.peg.874 | -
Hydrolysis of L-alanyl-L-histidine | L-alanyl-L-histidine + H2O ⇌ L-histidine + L-alanine | cytosol | 3.4.11.23 | g.1522.peg.795 or g.1522.peg.740 or g.1522.peg.874 | -
Hydrolysis of L-alanyl-L-leucine | L-alanyl-L-leucine + H2O ⇌ L-leucine + L-alanine | cytosol | 3.4.11.23 | g.1522.peg.795 or g.1522.peg.740 or g.1522.peg.874 | -
Hydrolysis of L-alanyl-L-threonine | L-alanyl-L-threonine + H2O ⇌ L-threonine + L-alanine | cytosol | 3.4.11.23 | g.1522.peg.795 or g.1522.peg.740 or g.1522.peg.874 | -
Hydrolysis of L-methionyl-L-alanine | L-methionyl-L-alanine + H2O ⇌ L-alanine + L-methionine | cytosol | 3.4.11.23 | g.1522.peg.874 or g.1522.peg.795 or g.1522.peg.740 | -
Hydrolysis of Glycyl-L-methionine | Glycyl-L-methionine + H2O ⇌ Glycine + L-methionine | cytosol | 3.4.11.23 | g.1522.peg.795 or g.1522.peg.740 or g.1522.peg.874 | -
Hydrolysis of Glycyl-L-asparagine | Glycyl-L-asparagine + H2O ⇌ L-asparagine + Glycine | cytosol | 3.4.11.23 | g.1522.peg.795 or g.1522.peg.740 or g.1522.peg.874 | -
Hydrolysis of Glycyl-L-aspartate | Glycyl-L-aspartate + H2O ⇌ L-aspartate + Glycine | cytosol | 3.4.11.23 | g.1522.peg.795 or g.1522.peg.740 or g.1522.peg.874 | -
Hydrolysis of Glycyl-L-glutamine | Glycyl-L-glutamine + H2O ⇌ L-glutamine + Glycine | cytosol | 3.4.11.23 | g.1522.peg.795 or g.1522.peg.740 or g.1522.peg.874 | -
Hydrolysis of Glycyl-L-glutamate | Glycyl-L-glutamate + H2O ⇌ L-glutamate + Glycine | cytosol | 3.4.11.23 | g.1522.peg.795 or g.1522.peg.740 or g.1522.peg.874 | -
Hydrolysis of Glycyl-L-tyrosine | Glycyl-L-tyrosine + H2O ⇌ Glycine + L-tyrosine | cytosol | 3.4.11.23 | g.1522.peg.795 or g.1522.peg.740 or g.1522.peg.874 | -
Gly-Cys aminopeptidase | Gly-Cys + H2O → L-cysteine + Glycine | cytosol | - | g.1522.peg.795 or g.1522.peg.740 or g.1522.peg.874 | -

Subsystem: Peptide metabolism